One subsystem of SRR22360817_bin.3 (ParkinsonLab/Chicken_microbiome), a genome-scale metabolic model of an organism or community that the file does not name: 15 reactions and 2 genes.
The model file names no subsystems; reactions are grouped by the subsystem or pathway that their identifiers have in BiGG, VMH, KEGG or MetaCyc, so a group may be only a fragment of its pathway.

1. Butyryl-[acyl-carrier protein]:malonyl-CoA C-acyltransferase(decarboxylating, oxoacyl- and enoyl-reducing), EC 1.3.1.9
   H+ + NADH + But-2-enoyl-[acyl-carrier protein] -> NAD + Butyryl-ACP  (cytosol)
   Genes: k141_205133_522_1286

2. Tetradecanoyl-[acyl-carrier protein]:malonyl-CoA C-acyltransferase(decarboxylating, oxoacyl- and enoyl-reducing), EC 1.3.1.9
   H+ + NADH + (2E)-Tetradecenoyl-[acp] -> NAD + Myristoyl-ACP  (cytosol)
   Genes: k141_205133_522_1286

3. Dodecanoyl-[acyl-carrier protein]:malonyl-CoA C-acyltransferase(decarboxylating, oxoacyl- and enoyl-reducing), EC 1.3.1.9
   H+ + NADH + (2E)-Dodecenoyl-[acp] -> NAD + Dodecanoyl-ACP  (cytosol)
   Genes: k141_205133_522_1286

4. Dodecanoyl-[acyl-carrier-protein] hydrolase, EC 3.1.2.21
   H2O + Dodecanoyl-ACP -> H+ + ACP + ddca  (cytosol)
   Genes: k141_2236_2363_219

5. Octanoyl-[acyl-carrier protein]:malonyl-CoA C-acyltransferase(decarboxylating, oxoacyl- and enoyl-reducing), EC 1.3.1.9
   H+ + NADH + (2E)-Octenoyl-[acp] -> NAD + Octanoyl-ACP  (cytosol)
   Genes: k141_205133_522_1286

6. Hexanoyl-[acyl-carrier protein]:malonyl-CoA C-acyltransferase(decarboxylating, oxoacyl- and enoyl-reducing), EC 1.3.1.9
   H+ + NADH + (2E)-Hexenoyl-[acp] -> NAD + Hexanoyl-ACP  (cytosol)
   Genes: k141_205133_522_1286

7. Decanoyl-[acyl-carrier protein]:malonyl-CoA C-acyltransferase(decarboxylating, oxoacyl- and enoyl-reducing), EC 1.3.1.9
   H+ + NADH + (2E)-Decenoyl-[acp] -> NAD + Decanoyl-ACP  (cytosol)
   Genes: k141_205133_522_1286

8. Hexadecanoyl-[acyl-carrier protein]:malonyl-CoA C-acyltransferase(decarboxylating, oxoacyl- and enoyl-reducing), EC 1.3.1.9
   H+ + NADH + (2E)-Hexadecenoyl-[acp] -> NAD + hexadecanoyl-acp  (cytosol)
   Genes: k141_205133_522_1286

9. acyl-[acyl-carrier-protein]:NAD+ oxidoreductase, EC 1.3.1.9
   H+ + NADH + trans-2,3-Dehydroacyl-[acyl-carrier protein] -> NAD + Acyl-[acyl-carrier protein]  (cytosol)
   Genes: k141_205133_522_1286

10. rxn07579, EC 1.3.1.9
   H+ + NADH + (2E)-Octadecenoyl-[acp] -> NAD + Stearoyl-[acyl-carrier protein]  (cytosol)
   Genes: k141_205133_522_1286

11. enoyl-[acyl-carrier-protein] reductase (NADH) (n-C12:1), EC 1.3.1.9
   H+ + NADH + trans-3-cis-5-dodecenoyl-[acyl-carrier protein] <-> NAD + cis-dodec-5-enoyl-[acyl-carrier protein]  (cytosol)
   Genes: k141_205133_522_1286

12. enoyl-[acyl-carrier-protein] reductase (NADH) (n-C14:1), EC 1.3.1.9
   H+ + NADH + trans-3-cis-7-myristoleoyl-[acyl-carrier protein] <-> NAD + Tetradecenoyl-ACP  (cytosol)
   Genes: k141_205133_522_1286

13. trans hexadecenoyl-[acp] reductase, EC 1.3.1.9
   H+ + NADH + (2E)-Hexadecenoyl-[acp] -> NAD + Palmitoyl-ACP  (cytosol)
   Genes: k141_205133_522_1286

14. enoyl-[acyl-carrier-protein] reductase (NADH) (n-C16:1), EC 1.3.1.9
   H+ + NADH + trans-3-cis-9-palmitoleoyl-[acyl-carrier protein] <-> NAD + Hexadecenoyl-ACP  (cytosol)
   Genes: k141_205133_522_1286

15. enoyl-[acyl-carrier-protein] reductase (NADH) (n-C18:1), EC 1.3.1.9
   H+ + NADH + trans-3-cis-11-vacceoyl-[acyl-carrier protein] <-> NAD + Octadecenoyl-ACP  (cytosol)
   Genes: k141_205133_522_1286

Subsystem: cis-vaccenate biosynthesis